incomplete reductive TCA cycle in an organism or community that the file does not name
Subsystem of ccme_p (ZOROLOLO/Chroococcidiopsis_GEM), a genome-scale metabolic model of an organism or community that the file does not name. It holds 12 reactions and 6 genes.

1. (S)-malate:NAD+ oxidoreductase (rxn00248_c0), EC 1.1.1.37
   NAD + L-Malate ⇌ H+ + NADH + Oxaloacetate  (cytosol)
   Genes: NZ_CP083761_1_2818

2. (S)-malate hydro-lyase (fumarate-forming) (rxn00799_c0), EC 4.2.1.2
   L-Malate ⇌ H2O + Fumarate  (cytosol)
   Genes: NZ_CP083761_1_5305

3. fumarate reductase (rxn08527_c0), EC 1.3.5.1
   Fumarate + Menaquinol 8 → Succinate + Menaquinone 8  (cytosol)
   Genes: NZ_CP083761_1_1651 or NZ_CP083761_1_4861

4. Succinate:CoA ligase (ADP-forming) (rxn00285_c0), EC 6.2.1.5
   ATP + CoA + Succinate ⇌ Phosphate + ADP + Succinyl-CoA  (cytosol)
   Genes: NZ_CP083761_1_453 and NZ_CP083761_1_454

5. fumarate reductase complex (i.e. FRD, involved in anaerobic respiration, repressed in aerobic respiration) (rxn09272_c0), EC 1.3.5.1
   Succinate + Ubiquinone-8 → Fumarate + Ubiquinol-8  (cytosol)
   Genes: NZ_CP083761_1_1651 or NZ_CP083761_1_4861

6. fumarate reductase (rxn08528_c0), EC 1.3.5.1
   Fumarate + 2-Demethylmenaquinol 8 → Succinate + 2-Demethylmenaquinone 8  (cytosol)
   Genes: NZ_CP083761_1_1651 or NZ_CP083761_1_4861

7. Succinic dehydrogenase (rxn09417_c0), EC 1.3.5.1
   Succinate + Ubiquinone-6 → Fumarate + Ubiquinol-6  (cytosol)
   Genes: NZ_CP083761_1_1651 or NZ_CP083761_1_4861

8. fumarate reductase (rxn10619_c0), EC 1.3.5.1
   Fumarate + Menaquinol6 → Succinate + Menaquinone6  (cytosol)
   Genes: NZ_CP083761_1_1651 or NZ_CP083761_1_4861

9. succinate dehydrogenase (menaquinol 7:0 proton) (rxn13706_c0), EC 1.3.5.1
   Fumarate [cytosol] + mql7 [extracellular space] ⇌ Succinate [cytosol] + Menaquinone 7 [extracellular space]
   Genes: NZ_CP083761_1_1651 or NZ_CP083761_1_4861

10. succinate dehydrogenase (methylmenaquinol 7: 0proton) (rxn13707_c0), EC 1.3.5.1
   Fumarate [cytosol] + methymenaquinol 7 [extracellular space] → Succinate [cytosol] + methylmenaquinone 7 [extracellular space]
   Genes: NZ_CP083761_1_1651 or NZ_CP083761_1_4861

11. Itaconate:CoA ligase (ADP-forming) (rxn01731_c0), EC 6.2.1.5
   H+ + ATP + CoA + Itaconate ⇌ Phosphate + ADP + Itaconyl-CoA  (cytosol)
   Genes: NZ_CP083761_1_453 and NZ_CP083761_1_454

12. 3-(3,5-Diiodo-4-hydroxyphenyl)lactate:NAD+ oxidoreductase (rxn02459_c0), EC 1.1.1.37
   NAD + 3-(3,5-Diiodo-4-hydroxyphenyl)lactate ⇌ H+ + NADH + 3,5-Diiodo-4-hydroxyphenylpyruvate  (cytosol)
   Genes: NZ_CP083761_1_2818

Genes: NZ_CP083761_1_2818, NZ_CP083761_1_453, NZ_CP083761_1_454, NZ_CP083761_1_5305, NZ_CP083761_1_1651, NZ_CP083761_1_4861